# Nucleotide excision repair - Clostridium beijerinckii ATCC 35702
KEGG pathway cbz03420
Organism: Clostridium beijerinckii ATCC 35702 (Prokaryotes > Bacteria > Clostridia > Clostridium)
Genes are placed on KEGG's reference pathway by orthology. The organism may not use every step.
Class: Genetic Information Processing > Replication and repair

Nucleotide excision repair (NER) is a mechanism to recognize and repair bulky DNA damage caused by compounds, environmental carcinogens, and exposure to UV-light. In humans hereditary defects in the NER pathway are linked to at least three diseases: xeroderma pigmentosum (XP), Cockayne syndrome (CS), and trichothiodystrophy (TTD). The repair of damaged DNA involves at least 30 polypeptides within two different sub-pathways of NER known as transcription-coupled repair (TCR-NER) and global genome repair (GGR-NER). TCR refers to the expedited repair of lesions located in the actively transcribed strand of genes by RNA polymerase II (RNAP II). In GGR-NER the first step of damage recognition involves XPC-hHR23B complex together with XPE complex (in prokaryotes, uvrAB complex). The following steps of GGR-NER and TCR-NER are similar.

## Genes
- Cbs_0086: transcription-repair coupling factor [K03723; EC 5.6.2.4]
- uvrA (Cbs_4863): excinuclease ABC subunit [K03701]
- Cbs_4864: excinuclease ABC subunit [K03702]
- Cbs_4522: excinuclease ABC subunit [K03703]
